Polymyxin Resistance (PW501135)

Organism: Citrobacter youngae ATCC 29220
Category: Metabolic
Propagated by homology from PW002052

Summary:
UDP-glucuronic acid compound undergoes a NAD dependent reaction through a bifunctional polymyxin resistance protein to produce UDP-Beta-L-threo-pentapyranos-4-ulose. This compound then reacts with L-glutamic acid through a UDP-4-amino-4-deoxy-L-arabinose--oxoglutarate aminotransferase to produce an oxoglutaric acid and UDP-4-amino-4-deoxy-beta-L-arabinopyranose The latter compound interacts with a N10-formyl-tetrahydrofolate through a bifunctional polymyxin resistance protein ArnA, resulting in a tetrahydrofolate, a hydrogen ion and a UDP-4-deoxy-4-formamido-beta-L-arabinopyranose, which in turn reacts with a product of the methylerythritol phosphate and polysoprenoid biosynthesis pathway, di-trans,octa-cis-undecaprenyl phosphate to produce a 4-deoxy-4-formamido-alpha-L-arabinopyranosyl ditrans, octacis-undecaprenyl phosphate. The compound 4-deoxy-4-formamido-alpha-L-arabinopyranosyl ditrans, octacis-undecaprenyl phosphate hypothetically reacts with water and results in the release of a formic acid and 4-amino-4-deoxy-α-L-arabinopyranosyl ditrans,octacis-undecaprenyl phosphate which in turn reacts with a KDO2-lipid A through a 4-amino-4-deoxy-L-arabinose transferase resulting in the release of a di-trans,octa-cis-undecaprenyl phosphate and a L-Ara4N-modified KDO2-Lipid A